AGORA2 Escherichia coli KTE158: Tetrahydrobiopterin metabolism
Organism: Escherichia coli KTE158
3 reactions and 2 genes.

- 6,7-dihydrobiopterin + H+ + NADH → NAD+ + 5,6,7,8-tetrahydrobiopterin in the cytosol. 6, 7-Dihydropteridine Reductase (EC 1.5.1.34), encoded by A31C_RS16745. MetaNetX MNXR97436.
- GTP + H2O → 7,8-dihydroneopterin 3-triphosphate(4-) + Formate + H+ in the cytosol. GTP Cyclohydrolase I (EC 3.5.4.16), encoded by 1182731.3.3000_1.peg. Rhea 17476; KEGG R00424; MetaNetX MNXR100453.
- 6,7-dihydrobiopterin + H+ + NADPH → NADP+ + 5,6,7,8-tetrahydrobiopterin in the cytosol. NADPH:6, 7-Dihydropteridine Oxidoreductase Ec:1.5.1.34, encoded by A31C_RS16745. MetaNetX MNXR105334.